# Metabolic pathways - Megasphaera hexanoica (part 5 of 5)
KEGG pathway mhw01100
Organism: Megasphaera hexanoica (Prokaryotes > Bacteria > other Bacillota > Megasphaera)
Derived from the reference map by orthology, which does not show that the pathway is active here.

## Further reactions
  D-Glucuronolactone <=> D-Glucarate. D-Glucuronolactone + NAD+ + 2 H2O <=> D-Glucarate + NADH + H+ (R02957, EC 1.2.1.3). Catalysed by aldehyde dehydrogenase (NAD+): ACT01_13225.
  Indole-3-acetaldehyde <=> Indole-3-acetate. Indole-3-acetaldehyde + NAD+ + H2O <=> Indole-3-acetate + NADH + H+ (R02678, EC 1.2.1.3). Catalysed by aldehyde dehydrogenase (NAD+): ACT01_13225.
  3-Indoleacetonitrile <=> Indole-3-acetate. 3-Indoleacetonitrile + 2 H2O <=> Indole-3-acetate + Ammonia (R03093, EC 3.5.5.1). Catalysed by nitrilase: ACT01_03835.
  Formylanthranilate <=> Anthranilate. Formylanthranilate + H2O <=> Formate + Anthranilate (R00988, EC 3.5.1.9). Catalysed by arylformamidase: ACT01_02480.
  Nicotinate D-ribonucleotide <=> Nicotinate. Nicotinate D-ribonucleotide + Diphosphate + ADP + Orthophosphate <=> Nicotinate + 5-Phospho-alpha-D-ribose 1-diphosphate + ATP + H2O + H+ (R01724, EC 6.3.4.21). Catalysed by nicotinate phosphoribosyltransferase: ACT01_11120.
  Nicotinate D-ribonucleotide <=> Deamino-NAD+. Deamino-NAD+ + H2O <=> AMP + Nicotinate D-ribonucleotide (R03004, EC 3.6.1.22). Catalysed by NAD+ diphosphatase: ACT01_01280.
  Nicotinate D-ribonucleotide <=> Nicotinate D-ribonucleoside. Nicotinate D-ribonucleotide + H2O <=> Nicotinate D-ribonucleoside + Orthophosphate (R03346, EC 3.1.3.5). Catalysed by 5'/3'-nucleotidase: ACT01_04350; 5'-nucleotidase / UDP-sugar diphosphatase: ACT01_04560, ACT01_09100.
  Nicotinate D-ribonucleoside <=> Nicotinate. Nicotinate D-ribonucleoside + Orthophosphate <=> Nicotinate + alpha-D-Ribose 1-phosphate + H+ (R02295, EC 2.4.2.1). Catalysed by purine-nucleoside phosphorylase: ACT01_01905.
  NAD+ <=> NADP+. ATP + NAD+ <=> ADP + NADP+ (R00104, EC 2.7.1.23). Catalysed by NAD+ kinase: ACT01_07650.
  NAD+ <=> Nicotinamide. NAD+ + Histone N6-acetyl-L-lysine + H2O <=> Nicotinamide + Histone-L-lysine + O-Acetyl-ADP-ribose + H+ (R10633, EC 2.3.1.286). Catalysed by NAD-dependent protein deacetylase/lipoamidase: ACT01_11020.
  NAD+ <=> Nicotinamide. NAD+ + Protein N6-acetyl-L-lysine + H2O <=> Nicotinamide + Protein lysine + O-Acetyl-ADP-ribose + H+ (R10634, EC 2.3.1.286). Catalysed by NAD-dependent protein deacetylase/lipoamidase: ACT01_11020.
  dGDP <=> dGTP. dGTP + Pyruvate <=> dGDP + Phosphoenolpyruvate (R01858, EC 2.7.1.40). Catalysed by pyruvate kinase: ACT01_06055, ACT01_09200, ACT01_13535.
  dGDP <=> dGMP. ATP + dGMP <=> ADP + dGDP (R02090, EC 2.7.4.8). Catalysed by guanylate kinase: ACT01_07090.
  dCDP <=> dCMP. ATP + dCMP <=> ADP + dCDP (R01665, EC 2.7.4.25). Catalysed by CMP/dCMP kinase: ACT01_01365.
  L-Alanine <=> Pyruvate. L-Alanine + NAD+ + H2O <=> Pyruvate + Ammonia + NADH + H+ (R00396, EC 1.4.1.1). Catalysed by alanine dehydrogenase: ACT01_07165.
  L-Alanine <=> D-Alanine (R00401, EC 5.1.1.1). Catalysed by alanine racemase: ACT01_10850.
  Indole <=> L-Tryptophan. L-Serine + Indole <=> L-Tryptophan + H2O (R00674, EC 4.2.1.20). Catalysed by tryptophan synthase alpha chain: ACT01_12520; tryptophan synthase beta chain: ACT01_12525.
  Pyridoxamine phosphate <=> Pyridoxamine. ATP + Pyridoxamine <=> ADP + Pyridoxamine phosphate (R02493, EC 2.7.1.35). Catalysed by pyridoxine kinase: ACT01_03850, ACT01_09940, ACT01_12865.
  D-Gluconic acid <=> 6-Phospho-D-gluconate. ATP + D-Gluconic acid <=> ADP + 6-Phospho-D-gluconate (R01737, EC 2.7.1.12). Catalysed by gluconokinase: ACT01_09365.
  O-Phospho-L-serine <=> L-Cysteine. O-Phospho-L-serine + Hydrogen sulfide <=> L-Cysteine + Orthophosphate (R07274, EC 2.5.1.47). Catalysed by cysteine synthase: ACT01_04015, ACT01_13395.
  Thymine <=> Thymidine. Thymidine + Orthophosphate <=> Thymine + 2-Deoxy-D-ribose 1-phosphate (R01570, EC 2.4.2.2). Catalysed by pyrimidine-nucleoside phosphorylase: deoA; purine/pyrimidine-nucleoside phosphorylase: ACT01_03270.
  dTTP <=> dTMP. dTTP + H2O <=> dTMP + Diphosphate (R11323, EC 3.6.1.-). Catalysed by nucleoside triphosphate pyrophosphatase: ACT01_09530.
  Thymidine <=> dTMP. dTMP + H2O <=> Thymidine + Orthophosphate (R01569, EC 3.1.3.5, 3.1.3.89). Catalysed by 5'/3'-nucleotidase: ACT01_04350; 5'-deoxynucleotidase: ACT01_06730; 5'-nucleotidase / UDP-sugar diphosphatase: ACT01_04560, ACT01_09100.
  Biotin <=> Biotinyl-5'-AMP. ATP + Biotin <=> Diphosphate + Biotinyl-5'-AMP (R01074, EC 6.3.4.15). Catalysed by BirA family transcriptional regulator, biotin operon repressor / biotin---[acetyl-CoA-carboxylase] ligase: ACT01_04615.
  Biotinyl-5'-AMP <=> Holo-[carboxylase]. Biotinyl-5'-AMP + Apo-[carboxylase] <=> AMP + Holo-[carboxylase] (R05145, EC 6.3.4.15). Catalysed by BirA family transcriptional regulator, biotin operon repressor / biotin---[acetyl-CoA-carboxylase] ligase: ACT01_04615.
  Allantoate <=> (S)-Ureidoglycine. Allantoate + H2O <=> (S)-Ureidoglycine + Ammonia + CO2 (R02423, EC 3.5.3.9). Catalysed by allantoate deiminase: ACT01_11960.
  HCO3- <=> CO2. HCO3- + H+ <=> CO2 + H2O (R10092, EC 4.2.1.1). Catalysed by carbonic anhydrase: ACT01_03495.
  S-Adenosyl-L-homocysteine <=> S-Inosyl-L-homocysteine. S-Adenosyl-L-homocysteine + H2O <=> S-Inosyl-L-homocysteine + Ammonia (R00193, EC 3.5.4.28). Catalysed by 5-methylthioadenosine/S-adenosylhomocysteine deaminase: ACT01_07900.
  Tetrahydrobiopterin <=> 7,8-Dihydrobiopterin. Tetrahydrobiopterin + NADP+ <=> 7,8-Dihydrobiopterin + NADPH + H+ (R11765, EC 1.5.1.3). Catalysed by dihydrofolate reductase: ACT01_05555.
  N-Acetylneuraminate <=> N-Acetyl-D-mannosamine. N-Acetylneuraminate <=> N-Acetyl-D-mannosamine + Pyruvate (R01811, EC 4.1.3.3). Catalysed by N-acetylneuraminate lyase: ACT01_13175.
  Molybdoenzyme molybdenum cofactor <=> Guanylyl molybdenum cofactor. Molybdoenzyme molybdenum cofactor + GTP <=> Guanylyl molybdenum cofactor + Diphosphate (R11581, EC 2.7.7.77). Catalysed by molybdenum cofactor guanylyltransferase: ACT01_07985.
  Molybdoenzyme molybdenum cofactor <=> Cytidylyl molybdenum cofactor. Molybdoenzyme molybdenum cofactor + CTP <=> Cytidylyl molybdenum cofactor + Diphosphate (R11582, EC 2.7.7.76). Catalysed by molybdenum cofactor cytidylyltransferase: ACT01_13570.
  Propanoate <=> Propanoyl phosphate. ATP + Propanoate <=> ADP + Propanoyl phosphate (R01353, EC 2.7.2.1). Catalysed by acetate kinase: ACT01_05435.
  D-Tagatose 6-phosphate <=> D-Tagatose 1,6-bisphosphate. D-Tagatose 6-phosphate + ATP <=> D-Tagatose 1,6-bisphosphate + ADP (R03236, EC 2.7.1.11). Catalysed by 6-phosphofructokinase 1: ACT01_03455, ACT01_10300.
  D-Tagatose 1,6-bisphosphate <=> D-Glyceraldehyde 3-phosphate. D-Tagatose 1,6-bisphosphate <=> Glycerone phosphate + D-Glyceraldehyde 3-phosphate (R01069, EC 4.1.2.40). Catalysed by tagatose 1,6-diphosphate aldolase GatY/KbaY: ACT01_06700.
  D-Tagatose 6-phosphate <=> D-Tagatose 1,6-bisphosphate. CTP + D-Tagatose 6-phosphate <=> CDP + D-Tagatose 1,6-bisphosphate (R03237, EC 2.7.1.11). Catalysed by 6-phosphofructokinase 1: ACT01_03455, ACT01_10300.
  D-Tagatose 6-phosphate <=> D-Tagatose 1,6-bisphosphate. UTP + D-Tagatose 6-phosphate <=> UDP + D-Tagatose 1,6-bisphosphate (R03238, EC 2.7.1.11). Catalysed by 6-phosphofructokinase 1: ACT01_03455, ACT01_10300.
  D-Tagatose 6-phosphate <=> D-Tagatose 1,6-bisphosphate. ITP + D-Tagatose 6-phosphate <=> IDP + D-Tagatose 1,6-bisphosphate (R03239, EC 2.7.1.11). Catalysed by 6-phosphofructokinase 1: ACT01_03455, ACT01_10300.
  myo-Inositol 4-phosphate <=> myo-Inositol. myo-Inositol 4-phosphate + H2O <=> myo-Inositol + Orthophosphate (R01186, EC 3.1.3.25). Catalysed by myo-inositol-1(or 4)-monophosphatase: ACT01_08930.
  Glycerone <=> Glycerol. Glycerol + NAD+ <=> Glycerone + NADH + H+ (R01034, EC 1.1.1.6). Catalysed by glycerol dehydrogenase: ACT01_05115.
  4-Aminobutyraldehyde <=> 4-Aminobutanoate. 4-Aminobutyraldehyde + NADP+ + H2O <=> 4-Aminobutanoate + NADPH + H+ (R01986, EC 1.2.1.3). Catalysed by aldehyde dehydrogenase (NAD+): ACT01_13225.
  4-Aminobutyraldehyde <=> 4-Aminobutanoate. 4-Aminobutyraldehyde + NAD+ + H2O <=> 4-Aminobutanoate + NADH + H+ (R02549, EC 1.2.1.3). Catalysed by aldehyde dehydrogenase (NAD+): ACT01_13225.
  Agmatine <=> N1-[(S)-3-amino-3-carboxypropyl]agmatine. N1-[(S)-3-amino-3-carboxypropyl]agmatine + NADP+ + H2O <=> Agmatine + L-Aspartate 4-semialdehyde + NADPH + H+ (R13291, EC 1.5.1.55). Catalysed by carboxyaminopropylagmatine dehydrogenase: ACT01_06180.
  N1-[(S)-3-amino-3-carboxypropyl]agmatine <=> N1-(3-Aminopropyl)agmatine. N1-[(S)-3-amino-3-carboxypropyl]agmatine <=> N1-(3-Aminopropyl)agmatine + CO2 (R13284, EC 4.1.1.127). Catalysed by carboxyaminopropylagmatine decarboxylase: ACT01_06185.
  5-Hydroxy-N-formylkynurenine <=> 5-Hydroxykynurenine. 5-Hydroxy-N-formylkynurenine + H2O <=> 5-Hydroxykynurenine + Formate (R04911, EC 3.5.1.9). Catalysed by arylformamidase: ACT01_02480.
  Creatinine <=> Creatine. Creatinine + H2O <=> Creatine (R01884, EC 3.5.2.10). Catalysed by creatinine amidohydrolase: ACT01_08240.
  3'-Phosphoadenylyl sulfate <=> Adenylyl sulfate. 3'-Phosphoadenylyl sulfate + H2O <=> Adenylyl sulfate + Orthophosphate (R00508, EC 3.1.3.7). Catalysed by bifunctional oligoribonuclease and PAP phosphatase NrnA: ACT01_05520.
  Parapyruvate <=> Pyruvate. Parapyruvate <=> 2 Pyruvate (R00008, EC 4.1.3.17). Catalysed by 4-hydroxy-4-methyl-2-oxoglutarate aldolase: ACT01_01735, ACT01_02060.
  UDP-L-arabinose <=> UDP-L-arabinofuranose (R09009, EC 5.4.99.9). Catalysed by UDP-galactopyranose mutase: ACT01_08970.
  sn-Glycerol 3-phosphate <=> Glycerone phosphate. sn-Glycerol 3-phosphate + NAD+ <=> Glycerone phosphate + NADH + H+ (R00842, EC 1.1.1.94). Catalysed by glycerol-3-phosphate dehydrogenase (NAD(P)+): ACT01_01910.
  sn-Glycerol 3-phosphate <=> Glycerone phosphate. sn-Glycerol 3-phosphate + NADP+ <=> Glycerone phosphate + NADPH + H+ (R00844, EC 1.1.1.94). Catalysed by glycerol-3-phosphate dehydrogenase (NAD(P)+): ACT01_01910.
  sn-Glycerol 3-phosphate <=> 1-Acyl-sn-glycerol 3-phosphate. Acyl phosphate + sn-Glycerol 3-phosphate <=> 1-Acyl-sn-glycerol 3-phosphate + Orthophosphate (R12241, EC 2.3.1.275). Catalysed by acyl phosphate:glycerol-3-phosphate acyltransferase: ACT01_01340.
  1,2-Diacyl-sn-glycerol <=> Phosphatidate. ATP + 1,2-Diacyl-sn-glycerol <=> ADP + Phosphatidate (R02240, EC 2.7.1.107). Catalysed by diacylglycerol kinase (ATP): ACT01_02905.
  1,2-Diacyl-sn-glycerol <=> 3-D-Glucosyl-1,2-diacylglycerol. UDP-glucose + 1,2-Diacyl-sn-glycerol <=> UDP + 3-D-Glucosyl-1,2-diacylglycerol (R02689, EC 2.4.1.315). Catalysed by processive 1,2-diacylglycerol beta-glucosyltransferase: ACT01_09450.
  3-D-Glucosyl-1,2-diacylglycerol <=> Diglucosyldiacylglycerol. 3-D-Glucosyl-1,2-diacylglycerol + UDP-glucose <=> Diglucosyldiacylglycerol + UDP (R04377, EC 2.4.1.315). Catalysed by processive 1,2-diacylglycerol beta-glucosyltransferase: ACT01_09450.
  N-Acetyl-D-glucosamine 6-phosphate <=> D-Glucosamine 6-phosphate. N-Acetyl-D-glucosamine 6-phosphate + H2O <=> D-Glucosamine 6-phosphate + Acetate (R02059, EC 3.5.1.25). Catalysed by N-acetylglucosamine-6-phosphate deacetylase: ACT01_13165.
  N-Acetyl-D-glucosamine 6-phosphate <=> N-Acetyl-D-mannosamine 6-phosphate (R02087, EC 5.1.3.9). Catalysed by N-acylglucosamine-6-phosphate 2-epimerase: ACT01_13170.
  N-Acetyl-D-glucosamine 6-phosphate <=> N-Acetylmuramic acid 6-phosphate. (R)-Lactate + N-Acetyl-D-glucosamine 6-phosphate <=> N-Acetylmuramic acid 6-phosphate + H2O (R08555, EC 4.2.1.126). Catalysed by N-acetylmuramic acid 6-phosphate etherase: murQ (ACT01_03480).
  Ethylene glycol <=> Glycolaldehyde. Ethylene glycol + NAD+ <=> Glycolaldehyde + NADH + H+ (R01781, EC 1.1.1.77). Catalysed by lactaldehyde reductase: ACT01_02555.
  D-Glucose 6-phosphate <=> D-Glucose. ATP + D-Glucose <=> ADP + D-Glucose 6-phosphate (R00299, EC 2.7.1.1). Catalysed by hexokinase: ACT01_12975.
  D-Glucose 6-phosphate <=> D-Fructose 6-phosphate (R00771, EC 5.3.1.9). Catalysed by glucose-6-phosphate isomerase: ACT01_03800.
  Glutathione <=> Cys-Gly. Glutathione + H2O <=> Cys-Gly + L-Glutamate (R00494, EC 3.4.19.13). Catalysed by gamma-glutamyltranspeptidase / glutathione hydrolase: ACT01_02910.
  Cys-Gly <=> Glycine + L-Cysteine. Cys-Gly + H2O <=> L-Cysteine + Glycine (R00899, EC 3.4.11.1, 3.4.13.-). Catalysed by leucyl aminopeptidase: ACT01_08300; dipeptidase D: ACT01_02870.
  Glutathione <=> (5-L-Glutamyl)-L-amino acid. Glutathione + L-Amino acid <=> Cys-Gly + (5-L-Glutamyl)-L-amino acid (R01262, EC 2.3.2.2). Catalysed by gamma-glutamyltranspeptidase / glutathione hydrolase: ACT01_02910.
  R-S-Glutathione <=> R-S-Cysteinylglycine. R-S-Glutathione + H2O <=> R-S-Cysteinylglycine + L-Glutamate (R03916, EC 2.3.2.2). Catalysed by gamma-glutamyltranspeptidase / glutathione hydrolase: ACT01_02910.
  R-S-Cysteinylglycine <=> S-Substituted L-cysteine. R-S-Cysteinylglycine + H2O <=> S-Substituted L-cysteine + Glycine (R04951, EC 3.4.11.1, 3.4.13.-). Catalysed by leucyl aminopeptidase: ACT01_08300; dipeptidase D: ACT01_02870.
  Glutathione disulfide <=> Glutathione. Hydrogen peroxide + 2 Glutathione <=> Glutathione disulfide + 2 H2O (R00274, EC 1.11.1.9). Catalysed by glutathione peroxidase: ACT01_02640.
  L-Fuculose 1-phosphate <=> Glycerone phosphate. L-Fuculose 1-phosphate <=> Glycerone phosphate + (S)-Lactaldehyde (R02262, EC 4.1.2.17). Catalysed by L-fuculose-phosphate aldolase: ACT01_07375.
  Nitroalkane <=> Nitrite. Ethylnitronate + Oxygen + Reduced FMN <=> Acetaldehyde + Nitrite + FMN + H2O (R00025, EC 1.13.12.16). Catalysed by nitronate monooxygenase: ACT01_05060.
  4-Carboxy-4-hydroxy-2-oxoadipate <=> Oxaloacetate. 4-Carboxy-4-hydroxy-2-oxoadipate <=> Oxaloacetate + Pyruvate (R00350, EC 4.1.3.17). Catalysed by 4-hydroxy-4-methyl-2-oxoglutarate aldolase: ACT01_01735, ACT01_02060.
  4-Hydroxy-2-oxoglutarate <=> Glyoxylate. 4-Hydroxy-2-oxoglutarate <=> Pyruvate + Glyoxylate (R00470, EC 4.1.3.42). Catalysed by 2-dehydro-3-deoxyphosphogluconate aldolase / (4S)-4-hydroxy-2-oxoglutarate aldolase: ACT01_11855, ACT01_11890.
  L-Asparagine <=> L-Aspartate. L-Asparagine + H2O <=> L-Aspartate + Ammonia (R00485, EC 3.5.1.1). Catalysed by L-asparaginase: ACT01_05230.
  Nitrile <=> Ammonia. Nitrile + 2 H2O <=> Carboxylate + Ammonia (R00540, EC 3.5.5.1). Catalysed by nitrilase: ACT01_03835.
  ITP <=> IMP. ITP + H2O <=> IMP + Diphosphate (R00720, EC 3.6.1.66). Catalysed by XTP/dITP diphosphohydrolase: ACT01_09405.
  ADP-ribose <=> D-Ribose 5-phosphate. ADP-ribose + H2O <=> AMP + D-Ribose 5-phosphate (R01054, EC 3.6.1.13, 3.6.1.-). Catalysed by ADP-ribose diphosphatase: ACT01_07265.
  Butanal <=> Butanoyl-CoA. Butanal + CoA + NAD+ <=> Butanoyl-CoA + NADH + H+ (R01172, EC 1.2.1.10). Catalysed by acetaldehyde dehydrogenase (acetylating): ACT01_04870.
  O-Acetyl-L-homoserine <=> L-Homocysteine. O-Acetyl-L-homoserine + Hydrogen sulfide <=> L-Homocysteine + Acetate (R01287, EC 2.5.1.49). Catalysed by O-acetylhomoserine (thiol)-lyase: ACT01_03830.
  2-Oxosuccinamate <=> Oxaloacetate. 2-Oxosuccinamate + H2O <=> Oxaloacetate + Ammonia (R00348, EC 3.5.1.3). Catalysed by omega-amidase: ACT01_12100.
  D-Xylonate <=> 2-Dehydro-3-deoxy-D-xylonate. D-Xylonate <=> 2-Dehydro-3-deoxy-D-xylonate + H2O (R02429, EC 4.2.1.82). Catalysed by xylonate dehydratase: ACT01_13560.
  2-Dehydro-3-deoxy-D-xylonate <=> Pyruvate. 2-Dehydro-3-deoxy-D-xylonate <=> Pyruvate + Glycolaldehyde (R01782, EC 4.1.2.28). Catalysed by 2-dehydro-3-deoxy-D-pentonate aldolase: ACT01_13565.
  Cob(I)alamin <=> Cobamide coenzyme. ATP + Cob(I)alamin <=> Triphosphate + Cobamide coenzyme (R01492, EC 2.5.1.17). Catalysed by cob(I)alamin adenosyltransferase: ACT01_12555.
  Deoxycytidine <=> dCMP. dCMP + H2O <=> Deoxycytidine + Orthophosphate (R01664, EC 3.1.3.5, 3.1.3.89). Catalysed by 5'/3'-nucleotidase: ACT01_04350; 5'-deoxynucleotidase: ACT01_06730; 5'-nucleotidase / UDP-sugar diphosphatase: ACT01_04560, ACT01_09100.
  (R)-S-Lactoylglutathione <=> (R)-Lactate. (R)-S-Lactoylglutathione + H2O <=> Glutathione + (R)-Lactate (R01736, EC 3.1.2.6). Catalysed by hydroxyacylglutathione hydrolase: ACT01_00525, ACT01_13085.
  O-Acetyl-L-homoserine <=> L-Homoserine. Acetyl-CoA + L-Homoserine <=> CoA + O-Acetyl-L-homoserine (R01776, EC 2.3.1.31). Catalysed by homoserine O-succinyltransferase/O-acetyltransferase: ACT01_07450.
  D-Glucosamine <=> D-Glucosamine 6-phosphate. ATP + D-Glucosamine <=> ADP + D-Glucosamine 6-phosphate (R01961, EC 2.7.1.1). Catalysed by hexokinase: ACT01_12975.
  O-Acetyl-L-homoserine <=> L-Homocysteine. O-Acetyl-L-homoserine + Thiosulfate + Thioredoxin + H+ <=> L-Homocysteine + Sulfite + Thioredoxin disulfide + Acetate (R02026). Catalysed by O-acetylhomoserine (thiol)-lyase: ACT01_03830.
  Imidazole-4-acetaldehyde <=> Imidazole-4-acetate. Imidazole-4-acetaldehyde + NAD+ + H2O <=> Imidazole-4-acetate + NADH + H+ (R04065, EC 1.2.1.3). Catalysed by aldehyde dehydrogenase (NAD+): ACT01_13225.
  Propane-1,2-diol <=> (S)-Lactaldehyde. Propane-1,2-diol + NAD+ <=> (S)-Lactaldehyde + NADH + H+ (R02257, EC 1.1.1.77). Catalysed by lactaldehyde reductase: ACT01_02555.
  (S)-Lactaldehyde <=> Methylglyoxal. (S)-Lactaldehyde + NAD+ <=> Methylglyoxal + NADH + H+ (R10715, EC 1.1.1.6). Catalysed by glycerol dehydrogenase: ACT01_05115.
  Nicotinamide-beta-riboside <=> Nicotinamide. Nicotinamide-beta-riboside + Orthophosphate <=> Nicotinamide + alpha-D-Ribose 1-phosphate (R02294, EC 2.4.2.1). Catalysed by purine-nucleoside phosphorylase: ACT01_01905.
  Nicotinamide-beta-riboside <=> Nicotinamide D-ribonucleotide. Nicotinamide D-ribonucleotide + H2O <=> Nicotinamide-beta-riboside + Orthophosphate (R02323, EC 3.1.3.5). Catalysed by 5'/3'-nucleotidase: ACT01_04350; 5'-nucleotidase / UDP-sugar diphosphatase: ACT01_04560, ACT01_09100.
  Nicotinamide D-ribonucleotide <=> NAD+. NAD+ + H2O <=> AMP + Nicotinamide D-ribonucleotide (R00103, EC 3.6.1.22). Catalysed by NAD+ diphosphatase: ACT01_01280.
  Nicotinamide D-ribonucleotide <=> NAD+. ATP + Nicotinamide D-ribonucleotide <=> Diphosphate + NAD+ (R00137, EC 2.7.7.18). Catalysed by nicotinate-nucleotide adenylyltransferase: ACT01_06235, ACT01_08480, ACT01_12105.
  Deoxycytidine <=> Deoxyuridine. Deoxycytidine + H2O <=> Deoxyuridine + Ammonia (R02485, EC 3.5.4.5). Catalysed by cytidine deaminase: ACT01_10005.
  Deoxyuridine <=> dUMP. dUMP + H2O <=> Deoxyuridine + Orthophosphate (R02102, EC 3.1.3.5, 3.1.3.89). Catalysed by 5'/3'-nucleotidase: ACT01_04350; 5'-deoxynucleotidase: ACT01_06730; 5'-nucleotidase / UDP-sugar diphosphatase: ACT01_04560, ACT01_09100.
  Deoxyuridine <=> Uracil. Deoxyuridine + Orthophosphate <=> Uracil + 2-Deoxy-D-ribose 1-phosphate (R02484, EC 2.4.2.2, 2.4.2.3, 2.4.2.1). Catalysed by pyrimidine-nucleoside phosphorylase: deoA; uridine phosphorylase: ACT01_04565; purine-nucleoside phosphorylase: ACT01_01905.
  (R)-S-Lactoylglutathione <=> Methylglyoxal. (R)-S-Lactoylglutathione <=> Glutathione + Methylglyoxal (R02530, EC 4.4.1.5). Catalysed by lactoylglutathione lyase: ACT01_03030, ACT01_06340.
  beta-D-Fructose 6-phosphate <=> alpha-D-Glucose 6-phosphate. alpha-D-Glucose 6-phosphate <=> beta-D-Fructose 6-phosphate (R02740, EC 5.3.1.9). Catalysed by glucose-6-phosphate isomerase: ACT01_03800.
  2-Deoxy-D-ribose 1-phosphate <=> 2-Deoxy-D-ribose 5-phosphate (R02749, EC 5.4.2.7). Catalysed by phosphopentomutase: ACT01_07270.
  2-Deoxy-D-ribose 5-phosphate <=> D-Glyceraldehyde 3-phosphate. 2-Deoxy-D-ribose 5-phosphate <=> D-Glyceraldehyde 3-phosphate + Acetaldehyde (R01066, EC 4.1.2.4). Catalysed by deoxyribose-phosphate aldolase: ACT01_05380.
  3-Oxoacyl-[acyl-carrier protein] <=> (3R)-3-Hydroxyacyl-[acyl-carrier protein]. (3R)-3-Hydroxyacyl-[acyl-carrier protein] + NADP+ <=> 3-Oxoacyl-[acyl-carrier protein] + NADPH + H+ (R02767, EC 1.1.1.100). Catalysed by 3-oxoacyl-[acyl-carrier protein] reductase: ACT01_01090, ACT01_05050.
  (3R)-3-Hydroxyacyl-[acyl-carrier protein] <=> trans-2,3-Dehydroacyl-[acyl-carrier protein]. (3R)-3-Hydroxyacyl-[acyl-carrier protein] <=> trans-2,3-Dehydroacyl-[acyl-carrier protein] + H2O (R10208, EC 4.2.1.59). Catalysed by 3-hydroxyacyl-[acyl-carrier-protein] dehydratase: ACT01_04930.
  UDP-N-acetylmuramoyl-L-alanine <=> UDP-N-acetylmuramoyl-L-alanyl-D-glutamate. ATP + UDP-N-acetylmuramoyl-L-alanine + D-Glutamate <=> ADP + Orthophosphate + UDP-N-acetylmuramoyl-L-alanyl-D-glutamate (R02783, EC 6.3.2.9). Catalysed by UDP-N-acetylmuramoylalanine--D-glutamate ligase: ACT01_00355.
  UDP-N-acetylmuramoyl-L-alanyl-gamma-D-glutamyl-L-lysine <=> UDPMurNAc(oyl-L-Ala-D-gamma-Glu-L-Lys-D-Ala-D-Ala). ATP + UDP-N-acetylmuramoyl-L-alanyl-gamma-D-glutamyl-L-lysine + D-Alanyl-D-alanine <=> ADP + Orthophosphate + UDPMurNAc(oyl-L-Ala-D-gamma-Glu-L-Lys-D-Ala-D-Ala) (R04573, EC 6.3.2.10). Catalysed by UDP-N-acetylmuramoyl-tripeptide--D-alanyl-D-alanine ligase: ACT01_00365.
  UDPMurNAc(oyl-L-Ala-D-gamma-Glu-L-Lys-D-Ala-D-Ala) <=> MurAc(oyl-L-Ala-D-gamma-Glu-L-Lys-D-Ala-D-Ala)-diphospho-undecaprenol. UDPMurNAc(oyl-L-Ala-D-gamma-Glu-L-Lys-D-Ala-D-Ala) + di-trans,poly-cis-Undecaprenyl phosphate <=> UMP + MurAc(oyl-L-Ala-D-gamma-Glu-L-Lys-D-Ala-D-Ala)-diphospho-undecaprenol (R05629, EC 2.7.8.13). Catalysed by phospho-N-acetylmuramoyl-pentapeptide-transferase: ACT01_00360.
  MurAc(oyl-L-Ala-D-gamma-Glu-L-Lys-D-Ala-D-Ala)-diphospho-undecaprenol <=> Undecaprenyl-diphospho-N-acetylmuramoyl-(N-acetylglucosamine)-L-alanyl-gamma-D-glutamyl-L-lysyl-D-alanyl-D-alanine. MurAc(oyl-L-Ala-D-gamma-Glu-L-Lys-D-Ala-D-Ala)-diphospho-undecaprenol + UDP-N-acetyl-alpha-D-glucosamine <=> Undecaprenyl-diphospho-N-acetylmuramoyl-(N-acetylglucosamine)-L-alanyl-gamma-D-glutamyl-L-lysyl-D-alanyl-D-alanine + UDP (R05662, EC 2.4.1.227). Catalysed by UDP-N-acetylglucosamine--N-acetylmuramyl-(pentapeptide) pyrophosphoryl-undecaprenol N-acetylglucosamine transferase: ACT01_00350.
  XTP <=> Xanthosine 5'-phosphate. XTP + H2O <=> Xanthosine 5'-phosphate + Diphosphate (R02720, EC 3.6.1.66). Catalysed by XTP/dITP diphosphohydrolase: ACT01_09405.
  Pantetheine <=> Pantetheine 4'-phosphate. ATP + Pantetheine <=> ADP + Pantetheine 4'-phosphate (R02971, EC 2.7.1.33). Catalysed by type III pantothenate kinase: ACT01_04620.
  Vinylacetyl-CoA <=> Crotonoyl-CoA (R03031, EC 5.3.3.3). Catalysed by 4-hydroxybutyryl-CoA dehydratase / vinylacetyl-CoA-Delta-isomerase: ACT01_02930, ACT01_03000, ACT01_03330, ACT01_05095, ACT01_09475.
  3-Mercaptolactate <=> Mercaptopyruvate. 3-Mercaptolactate + NAD+ <=> Mercaptopyruvate + NADH + H+ (R03104, EC 1.1.1.27). Catalysed by L-lactate dehydrogenase: ACT01_00410.
  UDP-N-acetylmuramoyl-L-alanine <=> UDP-N-acetylmuramate. ATP + UDP-N-acetylmuramate + L-Alanine <=> ADP + Orthophosphate + UDP-N-acetylmuramoyl-L-alanine (R03193, EC 6.3.2.8). Catalysed by UDP-N-acetylmuramate--alanine ligase: murC (ACT01_00345).
  4-Trimethylammoniobutanal <=> 4-Trimethylammoniobutanoate. 4-Trimethylammoniobutanal + NAD+ + H2O <=> 4-Trimethylammoniobutanoate + NADH + H+ (R03283, EC 1.2.1.3). Catalysed by aldehyde dehydrogenase (NAD+): ACT01_13225.
  2-Carboxy-2,5-dihydro-5-oxofuran-2-acetate <=> 2-Oxo-2,3-dihydrofuran-5-acetate. 2-Carboxy-2,5-dihydro-5-oxofuran-2-acetate <=> 2-Oxo-2,3-dihydrofuran-5-acetate + CO2 (R03470, EC 4.1.1.44). Catalysed by 4-carboxymuconolactone decarboxylase: ACT01_09580.
  3'-AMP <=> Adenosine. 3'-AMP + H2O <=> Adenosine + Orthophosphate (R01562, EC 3.1.3.6). Catalysed by 5'/3'-nucleotidase: ACT01_04350.
  3'-UMP <=> Uridine. 3'-UMP + H2O <=> Uridine + Orthophosphate (R01877, EC 3.1.3.6). Catalysed by 5'/3'-nucleotidase: ACT01_04350.
  Carbamate <=> Carbamoyl phosphate. ATP + Carbamate <=> ADP + Carbamoyl phosphate (R01395, EC 2.7.2.2, 6.3.5.5). Catalysed by carbamate kinase: ACT01_13675; carbamoyl-phosphate synthase large subunit: ACT01_01025, ACT01_05590; carbamoyl-phosphate synthase small subunit: ACT01_01030.
  D-Allose 6-phosphate <=> D-Allulose 6-phosphate (R09030, EC 5.3.1.6). Catalysed by ribose 5-phosphate isomerase B: ACT01_07440.
  L-Selenocysteine <=> L-Alanine + Hydrogen selenide. L-Selenocysteine + Reduced acceptor <=> Hydrogen selenide + L-Alanine + Acceptor (R03599, EC 4.4.1.16). Catalysed by cysteine desulfurase / selenocysteine lyase: ACT01_10980.
  Hydrogen selenide <=> Selenophosphoric acid. ATP + Hydrogen selenide + H2O <=> AMP + Selenophosphoric acid + Orthophosphate (R03595, EC 2.7.9.3). Catalysed by selenide, water dikinase: ACT01_02850.
  Glutaminyl-tRNA <=> L-Glutamine. ATP + L-Glutamine + tRNA(Gln) <=> AMP + Diphosphate + Glutaminyl-tRNA (R03652, EC 6.1.1.18). Catalysed by glutaminyl-tRNA synthetase: ACT01_09540.
  Glutaminyl-tRNA <=> L-Glutamyl-tRNA(Gln). Glutaminyl-tRNA + L-Glutamate + Orthophosphate + ADP <=> L-Glutamyl-tRNA(Gln) + L-Glutamine + ATP + H2O (R03905, EC 6.3.5.7). Catalysed by aspartyl-tRNA(Asn)/glutamyl-tRNA(Gln) amidotransferase subunit A: gatA (ACT01_07545); aspartyl-tRNA(Asn)/glutamyl-tRNA(Gln) amidotransferase subunit B: ACT01_07550; aspartyl-tRNA(Asn)/glutamyl-tRNA(Gln) amidotransferase subunit C: gatC (ACT01_07540).
  L-Glutamyl-tRNA(Gln) <=> L-Glutamate. ATP + L-Glutamate + tRNA(Gln) <=> AMP + Diphosphate + L-Glutamyl-tRNA(Gln) (R03651, EC 6.1.1.24). Catalysed by nondiscriminating glutamyl-tRNA synthetase: ACT01_06510.
  3'-CMP <=> Cytidine. 3'-CMP + H2O <=> Cytidine + Orthophosphate (R02370, EC 3.1.3.6). Catalysed by 5'/3'-nucleotidase: ACT01_04350.
  2-Methylbut-2-enoyl-CoA <=> (S)-2-Methylbutanoyl-CoA. (S)-2-Methylbutanoyl-CoA + Acceptor <=> 2-Methylbut-2-enoyl-CoA + Reduced acceptor (R03172, EC 1.3.8.1). Catalysed by butyryl-CoA dehydrogenase: ACT01_02990, ACT01_10950.
  5-Hydroxyindoleacetaldehyde <=> 5-Hydroxyindoleacetate. 5-Hydroxyindoleacetaldehyde + NAD+ + H2O <=> 5-Hydroxyindoleacetate + H+ + NADH (R04903, EC 1.2.1.3). Catalysed by aldehyde dehydrogenase (NAD+): ACT01_13225.
  L-Selenocystathionine <=> Selenohomocysteine. L-Selenocystathionine + H2O <=> Selenohomocysteine + Ammonia + Pyruvate (R04941, EC 4.4.1.13). Catalysed by cysteine-S-conjugate beta-lyase: ACT01_03680, ACT01_07740.
  Selenohomocysteine <=> L-Selenomethionine. Selenohomocysteine + 5-Methyltetrahydropteroyltri-L-glutamate <=> L-Selenomethionine + Tetrahydropteroyltri-L-glutamate (R09365, EC 2.1.1.13). Catalysed by 5-methyltetrahydrofolate--homocysteine methyltransferase: ACT01_08435.
  L-Selenomethionine <=> Methaneselenol. L-Selenomethionine + H2O <=> Methaneselenol + Ammonia + 2-Oxobutanoate (R04770, EC 4.4.1.11). Catalysed by methionine-gamma-lyase: ACT01_09655, ACT01_12575, ACT01_12995, ACT01_13005.
  L-Selenomethionine <=> Selenomethionyl-tRNA(Met). ATP + L-Selenomethionine + tRNA(Met) <=> AMP + Diphosphate + Selenomethionyl-tRNA(Met) (R04773, EC 6.1.1.10). Catalysed by methionyl-tRNA synthetase: ACT01_03205.
  Guanosine 3'-phosphate <=> Guanosine. Guanosine 3'-phosphate + H2O <=> Guanosine + Orthophosphate (R02148, EC 3.1.3.6). Catalysed by 5'/3'-nucleotidase: ACT01_04350.
  trans-3-Chloroacrylic acid <=> trans-3-Chloroallyl aldehyde. trans-3-Chloroallyl aldehyde + H2O <=> trans-3-Chloroacrylic acid + 2 H+ (R05237, EC 1.2.1.3). Catalysed by aldehyde dehydrogenase (NAD+): ACT01_13225.
  cis-3-Chloroacrylic acid <=> cis-3-Chloroallyl aldehyde. cis-3-Chloroallyl aldehyde + H2O <=> cis-3-Chloroacrylic acid + 2 H+ (R05238, EC 1.2.1.3). Catalysed by aldehyde dehydrogenase (NAD+): ACT01_13225.
  Chloroacetic acid <=> Chloroacetaldehyde. Chloroacetaldehyde + NAD+ + H2O <=> Chloroacetic acid + NADH + H+ (R05286, EC 1.2.1.3). Catalysed by aldehyde dehydrogenase (NAD+): ACT01_13225.
  Cobalt-precorrin 3 <=> Cobalt-precorrin 4. Cobalt-precorrin 3 + S-Adenosyl-L-methionine <=> Cobalt-precorrin 4 + S-Adenosyl-L-homocysteine (R05809, EC 2.1.1.131). Catalysed by precorrin-3B C17-methyltransferase / cobalt-factor III methyltransferase: ACT01_08365.
  D-Sorbitol <=> Sorbitol 6-phosphate. Protein N(pi)-phospho-L-histidine + D-Sorbitol <=> Protein histidine + Sorbitol 6-phosphate (R05820, EC 2.7.1.198). Catalysed by glucitol/sorbitol PTS system EIIA component: ACT01_06640; glucitol/sorbitol PTS system EIIB component: ACT01_06635; glucitol/sorbitol PTS system EIIC component: ACT01_06630.
  L-Allothreonine <=> Glycine. L-Allothreonine <=> Glycine + Acetaldehyde (R06171, EC 4.1.2.48). Catalysed by threonine aldolase: ACT01_05945.
  Propane-1,2-diol <=> Hydroxyacetone. Propane-1,2-diol + NAD+ <=> Hydroxyacetone + NADH + H+ (R10717, EC 1.1.1.6). Catalysed by glycerol dehydrogenase: ACT01_05115.
  H. pylori KDO2-lipid IVA <=> Stearoyl-KDO2-lipid IVA. Octadecanoyl-[acyl-carrier protein] + H. pylori KDO2-lipid IVA <=> Stearoyl-KDO2-lipid IVA + Acyl-carrier protein (R12193, EC 2.3.1.-). Catalysed by Kdo2-lipid IVA lauroyltransferase/acyltransferase: ACT01_04985.
  Acyl-[acyl-carrier protein] <=> Acyl phosphate. Acyl-[acyl-carrier protein] + Orthophosphate <=> Acyl phosphate + Acyl-carrier protein (R12240, EC 2.3.1.274). Catalysed by phosphate acyltransferase: ACT01_05035.
  beta-L-Fucopyranose <=> L-Fucono-1,5-lactone. beta-L-Fucopyranose + NADP+ <=> L-Fucono-1,5-lactone + NADPH + H+ (R13105, EC 1.1.1.435). Catalysed by L-fucose dehydrogenase: ACT01_03140.
  Acyl-[acyl-carrier protein] + Malonyl-[acyl-carrier protein] <=> 3-Oxoacyl-[acyl-carrier protein] + CO2 + Acyl-carrier protein (R02768, EC 2.3.1.179). Catalysed by 3-oxoacyl-[acyl-carrier-protein] synthase II: ACT01_05065.

## Other genes on the map
  ACT01_09790: ATP synthase F0 subunit A [K02108]
  ACT01_09780: ATP synthase F0 subunit beta [K02109]
  ACT01_09785: ATP synthase F0 subunit C [K02110]
  ACT01_09770: ATP synthase subunit alpha [K02111; EC 7.1.2.2, 7.2.2.1]
  ACT01_09760: ATP synthase subunit beta [K02112; EC 7.1.2.2, 7.2.2.1]
  ACT01_09775: ATP synthase F1 subunit delta [K02113]
  ACT01_09755: ATP synthase F1 subunit epsilon [K02114]
  ACT01_09765: ATP F0F1 synthase subunit gamma [K02115]
  ACT01_13205: glucosamine-6-phosphate deaminase [K02564; EC 3.5.99.6]
  ACT01_00305: lipopolysaccharide heptosyltransferase [K02841; EC 2.4.99.23]
  ACT01_00300: glycosyl transferase [K02843; EC 2.4.99.24]
  ACT01_07700: hypothetical protein [K02843; EC 2.4.99.24]
  ACT01_07695: hypothetical protein [K02847; EC 2.4.99.26]
  ACT01_04285: penicillin-binding protein [K05366; EC 2.4.99.28, 3.4.16.4]
  ACT01_07920: peptidoglycan glycosyltransferase [K05515; EC 3.4.16.4]
  ACT01_02010: hypothetical protein [K07258; EC 3.4.16.4]
  ACT01_04075: D-alanyl-D-alanine carboxypeptidase [K07258; EC 3.4.16.4]
  ACT01_06380: penicillin-binding protein [K08384]

## Modules complete in this genome
  Lysine biosynthesis, DAP aminotransferase pathway, aspartate => lysine (M00527)
  Serine biosynthesis, glycerate-3P => serine (M00020)
  Cysteine biosynthesis, serine => cysteine (M00021)
  Tryptophan biosynthesis, chorismate => tryptophan (M00023)
  Phenylalanine biosynthesis, chorismate => phenylpyruvate => phenylalanine (M00024)
  Tyrosine biosynthesis, chorismate => HPP => tyrosine (M00025)
  Tetrahydrofolate biosynthesis, GTP => THF (M00126)
  Polyamine biosynthesis, arginine => agmatine => putrescine => spermidine (M00133)
  Glucuronate degradation, glucuronate => pyruvate + glyceraldehyde-3P (M00061)
  CMP-KDO biosynthesis, ribulose-5P => CMP-KDO (M00063)
  ADP-LDmanHep biosynthesis, sedoheptulose-7P => ADP-LDmanHep (M00064)
  Glycolysis, core module involving three-carbon compounds (M00002)
  Gluconeogenesis, oxaloacetate => fructose-6P (M00003)
  PRPP biosynthesis, ribose-5P => PRPP (M00005)
  Glycolysis (Embden-Meyerhof pathway), glucose => pyruvate (M00001)
  Proline biosynthesis, glutamate => proline (M00015)
  Threonine biosynthesis, aspartate => homoserine => threonine (M00018)
  Coenzyme A biosynthesis, pantothenate => CoA (M00120)
  Cobalamin biosynthesis, cobyrinate a,c-diamide => cobalamin (M00122)
  UDP-Glc biosynthesis, Glc => UDP-Glc (M00549)
  Galacturonate degradation, bacteria, galacturonate => pyruvate + glyceraldehyde-3P (M00631)
  F-type ATPase, prokaryotes and chloroplasts (M00157)
  Phosphate acetyltransferase-acetate kinase pathway, acetyl-CoA => acetate (M00579)
  Leucine biosynthesis, 2-oxoisovalerate => 2-oxoisocaproate (M00432)
  Pyruvate oxidation, pyruvate => acetyl-CoA (M00307)
  Phosphatidylethanolamine (PE) biosynthesis, PA => PS => PE (M00093)
  Arginine biosynthesis, ornithine => arginine (M00844)
  Glycogen biosynthesis, glucose-1P => glycogen/starch (M00854)
  UDP-GlcNAc biosynthesis, prokaryotes, Fru-6P => UDP-GlcNAc (M00909)
  Thiamine salvage pathway, HMP/HET => TMP (M00899)
  UDP-MurNAc biosynthesis, Fru-6P => UDP-MurNAc (M00995)
  PreQ1 biosynthesis, GTP => 7-Aminomethyl-7-deazaguanine (M00988)
  UDP-GlcA/GalA biosynthesis, UDP-Glc => UDP-GlcA => UDP-GalA (M00999)
  UDP-Galf biosynthesis, UDP-Glc => UDP-Galf (M01004)
